4 hydroxyphenylacetate catabolism in an organism or community that the file does not name
Subsystem of P2_A5 (Mvgnu/glyclact), a genome-scale metabolic model of an organism or community that the file does not name. It holds 11 reactions and 2 genes.
The model file names no subsystems; reactions are grouped by the subsystem or pathway that their identifiers have in BiGG, VMH, KEGG or MetaCyc, so a group may be only a fragment of its pathway.

1. 4 hydroxyphenylacetate 3 monooxygenase FADH2 (4HOXPACMOF), EC 1.14.14.9
   4-Hydroxyphenylacetate + Flavin adenine dinucleotide reduced + O2 → 3-4-Dihydroxyphenylacetate + Flavin adenine dinucleotide oxidized + H2O  (cytosol)
   Genes: AIJAFFKC_00716
   MetaNetX MNXR95018

2. 3 4 dihydroxyphenylacetate 2 3 dioxygenase (DHPDO), EC 1.13.11.15
   3-4-Dihydroxyphenylacetate + O2 → 2-Hydroxy-5-carboxymethylmuconate-Semialdehyde + H+  (cytosol)
   Rhea 15633, 15634; KEGG R03303; MetaNetX MNXR94835

3. 4 carboxy 2 hydroxymuconate 6 semialdehyde dehydrogenase (CMCMSAD), EC 1.1.1.312, 1.2.1.60
   2-Hydroxy-5-carboxymethylmuconate-Semialdehyde + H2O + Nicotinamide adenine dinucleotide → 5-Carboxymethyl-2-hydroxymuconate + 2 H+ + Nicotinamide adenine dinucleotide - reduced  (cytosol)
   Rhea 15681, 15682; KEGG R04418; MetaNetX MNXR94997

4. 5 carboxymethyl 2 hydroxymuconate delta isomerase (CMHMI), EC 5.3.3.10
   5-Carboxymethyl-2-hydroxymuconate → 5-Carboxy-2-oxohept-3-enedioate  (cytosol)
   KEGG R04379; MetaNetX MNXR142618

5. 5 carboxy 2 oxohept 3 enedioate decarboxylation (OPTCCL)
   5-Carboxy-2-oxohept-3-enedioate + H+ → 2-Hydroxyhepta-2-4-dienedioate + CO2  (cytosol)
   Genes: AIJAFFKC_02242
   MetaNetX MNXR142617

6. 2hh24dd hydratase (2HH24DDH)
   2-Hydroxyhepta-2-4-dienedioate + H2O → 4-Hydroxy-2-ketopimelate  (cytosol)
   MetaNetX MNXR94799

7. 4h2kpi Lyase (4H2KPILY), EC 4.1.2.52
   4-Hydroxy-2-ketopimelate → Pyruvate + Succinic semialdehyde  (cytosol)
   Rhea 25788, 25789; KEGG R01645; MetaNetX MNXR95000

8. 4 hydroxyphenylacetate 3 monooxygenase FADH2 (4HOXPACMOF_1), EC 1.14.14.9
   4 Hydroxyphenylacetic acid C8H8O3 + Flavin adenine dinucleotide reduced + O2 → 3-4-Dihydroxyphenylacetate + Flavin adenine dinucleotide oxidized + H2O  (cytosol)
   Genes: AIJAFFKC_00716
   Rhea 30595, 30596; MetaNetX MNXR137946

9. 3 4 dihydroxyphenylacetate 2 3 dioxygenase (34DHPACDO), EC 1.13.11.15
   3-4-Dihydroxyphenylacetate + O2 → 2-Hydroxy-5-carboxymethylmuconate-Semialdehyde + H+  (cytosol)
   Rhea 15633, 15634; KEGG R03303; MetaNetX MNXR94835

10. 4 hydroxyphenylacetate 3 monooxygenase nadh (4HOXPACMON), EC 1.14.14.9
   4 Hydroxyphenylacetic acid C8H8O3 + H+ + Nicotinamide adenine dinucleotide - reduced + O2 → 3-4-Dihydroxyphenylacetate + H2O + Nicotinamide adenine dinucleotide  (cytosol)
   Genes: AIJAFFKC_00716
   Rhea 16681, 16682; KEGG R02698; MetaNetX MNXR137947

11. 4 hydroxyphenylacetate 3 monooxygenase nadh (HPA3MO), EC 1.14.14.9
   4-Hydroxyphenylacetate + H+ + Nicotinamide adenine dinucleotide - reduced + O2 → 3-4-Dihydroxyphenylacetate + H2O + Nicotinamide adenine dinucleotide  (cytosol)
   Genes: AIJAFFKC_00716
   MetaNetX MNXR95019

Genes: AIJAFFKC_00716, AIJAFFKC_02242